PORPHYRIN METABOLISM in an organism or community that the file does not name
Subsystem of reduced_model_S30 (LewisLabUCSD/iCHO3K), a genome-scale metabolic model of an organism or community that the file does not name. It holds 14 reactions and 15 genes.

- 5-amino-4-oxopentanoate [cytosol] <-> 5-amino-4-oxopentanoate [mitochondrion]. 5-Aminolevulinate mitochondrial transport, encoded by Slc25a38.
- l-ascorbate + 2 iron (fe3+) -> 2 H+ + dehydroascorbate + 2 iron (fe2+) in the extracellular space. Fe(III) reduction (ascorbate), encoded by LOC100767807.
- 5 H+ + 3 o2 + 3 NADPH + protoheme c34h30fen4o4 -> 3 h2o + 3 NADP+ + carbon monoxide + biliverdin cytosol + iron (fe2+) in the cytosol. Heme oxygenase 1 (EC 1.14.99.3), encoded by Hmox1 or Hmox2.
- H+ + NADPH + biliverdin cytosol -> NADP+ + bilirubin cytosol in the cytosol. Nad(p)h biliverdin reductase (EC 1.3.1.24), encoded by Blvrb or Blvra.
- H+ + NADH + biliverdin cytosol -> NAD+ + bilirubin cytosol in the cytosol. Nadh biliverdin reductase (EC 1.3.1.24), encoded by Blvrb or Blvra.
- 2 5-amino-4-oxopentanoate -> H+ + 2 h2o + porphobilinogen in the cytosol. porphobilinogen synthase (EC 4.2.1.24), encoded by Alad.
- h2o + 4 porphobilinogen -> 4 ammonium + hydroxymethylbilane in the cytosol. hydroxymethylbilane synthase (EC 2.5.1.61, 4.3.1.8), encoded by Hmbs.
- hydroxymethylbilane -> h2o + uroporphyrinogen iii in the cytosol. uroporphyrinogen-III synthase (EC 4.2.1.75), encoded by Uros.
- 4 H+ + uroporphyrinogen iii -> 4 co2 + coproporphyrinogen iii in the cytosol. uroporphyrinogen decarboxylase (uroporphyrinogen III) (EC 4.1.1.37), encoded by Urod.
- 2 H+ + o2 + coproporphyrinogen iii -> 2 h2o + 2 co2 + protoporphyrinogen ix in the cytosol. coproporphyrinogen oxidase (O2 required) (EC 1.3.3.3), encoded by Cpox.
- protoporphyrinogen ix [cytosol] <-> protoporphyrinogen ix [mitochondrion]. protoporphyrinogen IX mitochondrial transport, encoded by Tmem14c.
- 3 o2 + 2 protoporphyrinogen ix -> 6 h2o + 2 protoporphyrin in the mitochondrion. protoporphyrinogen oxidase, mitochondrial (EC 1.3.3.4), encoded by Ppox.
- iron (fe2+) + protoporphyrin -> 2 H+ + protoheme c34h30fen4o4 in the mitochondrion. Ferrochelatase, mitochondrial (EC 4.99.1.1), encoded by Fech.
- H+ + NADH + 2 aquacob(iii)alamin -> 2 h2o + NAD+ + 2 cob ii alamin c62h88con13o14p in the cytosol. NADH:cob(III)alamine oxidoreductase (EC 1.16.1.3), encoded by Mtrr.

Genes: Slc25a38, Blvrb, Blvra, Cpox, Fech, LOC100767807, Hmbs, Hmox1, Hmox2, Alad, Tmem14c, Ppox, Uros, Urod, Mtrr